Lactobacillus paracasei subsp. paracasei Lpp189 (Tjmoutinho/Lactobacillus): Pentose phosphate pathway
Organism: Lacticaseibacillus paracasei subsp. paracasei Lpp189
18 reactions and 28 genes.
The model file names no subsystems; reactions are grouped by the subsystem or pathway that their identifiers have in BiGG, VMH, KEGG or MetaCyc, so a group may be only a fragment of its pathway.

1. beta-D-Glucose:NAD+ 1-oxoreductase, EC 1.1.1.118, 1.1.1.47
   NAD + beta-D-Glucose <-> NADH + H+ + Gluconolactone  (cytosol)
   Genes: 1256203_._3_._peg_._2924 or 1256203_._3_._peg_._2924

2. beta-D-Glucose:NADP+ 1-oxoreductase, EC 1.1.1.119, 1.1.1.47
   NADP + beta-D-Glucose <-> NADPH + H+ + Gluconolactone  (cytosol)
   Genes: 1256203_._3_._peg_._2924 or 1256203_._3_._peg_._2924

3. ATP:D-ribose 5-phosphotransferase, EC 2.7.1.15
   ATP + D-Ribose <-> ADP + H+ + ribose-5-phosphate  (cytosol)
   Genes: 1256203_._3_._peg_._2318

4. ATP:D-ribose-5-phosphate diphosphotransferase, EC 2.7.6.1
   ATP + ribose-5-phosphate <-> AMP + H+ + PRPP  (cytosol)
   Genes: 1256203_._3_._peg_._1047 or 1256203_._3_._peg_._815

5. D-Ribose 1,5-phosphomutase, EC 5.4.2.2, 5.4.2.7
   Ribose 1-phosphate <-> ribose-5-phosphate  (cytosol)
   Genes: (1256203_._3_._peg_._1141 or 1256203_._3_._peg_._1297) or 1256203_._3_._peg_._2304

6. ATP:2-dehydro-3-deoxy-D-gluconate 6-phosphotransferase, EC 2.7.1.178, 2.7.1.45
   ATP + 2-keto-3-deoxygluconate <-> ADP + H+ + 2-Keto-3-deoxy-6-phosphogluconate  (cytosol)
   Genes: 1256203_._3_._peg_._1861 or 1256203_._3_._peg_._1975

7. 2-dehydro-3-deoxy-D-gluconate-6-phosphate D-glyceraldehyde-3-phosphate-lyase, EC 4.1.2.-, 4.1.2.14
   2-Keto-3-deoxy-6-phosphogluconate <-> Pyruvate + Glyceraldehyde3-phosphate  (cytosol)
   Genes: (1256203_._3_._peg_._209 or 1256203_._3_._peg_._295 or 1256203_._3_._peg_._296) and 1256203_._3_._peg_._209

8. sedoheptulose-7-phosphate:D-glyceraldehyde-3-phosphate glyceronetransferase, EC 2.2.1.2
   Glyceraldehyde3-phosphate + Sedoheptulose7-phosphate <-> D-fructose-6-phosphate + D-Erythrose4-phosphate  (cytosol)
   Genes: 1256203_._3_._peg_._2405 or 1256203_._3_._peg_._314

9. 2-deoxy-D-ribose-5-phosphate acetaldehyde-lyase (D-glyceraldehyde-3-phosphate-forming), EC 4.1.2.4
   deoxyribose-5-phosphate <-> Acetaldehyde + Glyceraldehyde3-phosphate  (cytosol)
   Genes: 1256203_._3_._peg_._1142 or 1256203_._3_._peg_._1272

10. ATP:(R)-glycerate 2-phosphotransferase, EC 2.7.1.-, 2.7.1.165, 2.7.1.31
   ATP + Glycerate <-> ADP + H+ + 2-Phospho-D-glycerate  (cytosol)
   Genes: 1256203_._3_._peg_._1580 or 1256203_._3_._peg_._2926

11. 2-Deoxy-D-ribose 1-phosphate 1,5-phosphomutase, EC 5.4.2.7
   deoxyribose-1-phosphate <-> deoxyribose-5-phosphate  (cytosol)
   Genes: 1256203_._3_._peg_._1141 or 1256203_._3_._peg_._1297

12. Deoxyribokinase, EC 2.7.1.15
   ADP + H+ + deoxyribose-5-phosphate <-> ATP + Thyminose  (cytosol)
   Genes: 1256203_._3_._peg_._2318

13. ATP:D-Gluconate 6-phosphotransferase, EC 2.7.1.12
   ATP + GLCN <-> ADP + H+ + 6-Phospho-D-gluconate  (cytosol)
   Genes: 1256203_._3_._peg_._159 or 1256203_._3_._peg_._159

14. 6-Phospho-D-gluconate:NADP+ 2-oxidoreductase (decarboxylating), EC 1.1.1.351, 1.1.1.44
   NADP + 6-Phospho-D-gluconate -> NADPH + CO2 + D-Ribulose5-phosphate  (cytosol)
   Genes: 1256203_._3_._peg_._160 or 1256203_._3_._peg_._2686

15. D-Ribulose-5-phosphate 3-epimerase, EC 5.1.3.1
   D-Ribulose5-phosphate <-> D-Xylulose5-phosphate  (cytosol)
   Genes: (1256203_._3_._peg_._2034 or 1256203_._3_._peg_._334) or 1256203_._3_._peg_._633

16. D-Xylulose 5-phosphate D-glyceraldehyde-3-phosphate-lyase (adding phosphate; acetyl-phosphate-forming), EC 4.1.2.22, 4.1.2.9
   Phosphate + D-Xylulose5-phosphate -> H2O + Glyceraldehyde3-phosphate + Acetylphosphate  (cytosol)
   Genes: 1256203_._3_._peg_._1597 or 1256203_._3_._peg_._341

17. beta-D-Glucose-6-phosphate:NADP+ 1-oxoreductase, EC 1.1.1.49
   NADP + beta-D-Glucose 6-phosphate <-> NADPH + H+ + 6-phospho-D-glucono-1-5-lactone  (cytosol)
   Genes: 1256203_._3_._peg_._2528

18. 6-Phospho-D-glucono-1,5-lactone lactonohydrolase, EC 3.1.1.31
   H2O + 6-phospho-D-glucono-1-5-lactone -> H+ + 6-Phospho-D-gluconate  (cytosol)
   Genes: 1256203_._3_._peg_._943

Genes: 1256203_._3_._peg_._2924, 1256203_._3_._peg_._209, 1256203_._3_._peg_._295, 1256203_._3_._peg_._296, 1256203_._3_._peg_._2318, 1256203_._3_._peg_._1861, 1256203_._3_._peg_._1975, 1256203_._3_._peg_._2034, 1256203_._3_._peg_._334, 1256203_._3_._peg_._633, 1256203_._3_._peg_._1580, 1256203_._3_._peg_._2926, 1256203_._3_._peg_._943, 1256203_._3_._peg_._2405, 1256203_._3_._peg_._314, 1256203_._3_._peg_._1141, 1256203_._3_._peg_._1297, 1256203_._3_._peg_._1142, 1256203_._3_._peg_._1272, 1256203_._3_._peg_._1047, 1256203_._3_._peg_._815, 1256203_._3_._peg_._160, 1256203_._3_._peg_._2686, 1256203_._3_._peg_._1597, 1256203_._3_._peg_._341, 1256203_._3_._peg_._159, 1256203_._3_._peg_._2528, 1256203_._3_._peg_._2304